Pathway: Chloroalkane and chloroalkene degradation - Sulfitobacter sp. PM12
KEGG pathway sulp00625
Organism: Sulfitobacter sp. PM12 (Prokaryotes > Bacteria > Alphaproteobacteria > Sulfitobacter)
Genes are placed on KEGG's reference pathway by orthology. The organism may not use every step.
Only part of this genome's gene assignments is listed here.
Class: Metabolism > Xenobiotics biodegradation and metabolism

## Reactions
* Chloroacetaldehyde => Chloroacetic acid. Chloroacetaldehyde + NAD+ + H2O <=> Chloroacetic acid + NADH + H+ (R05286, EC 1.2.1.3). Catalysed by aldehyde dehydrogenase (NAD+): AADW22_00605.
* Chloroacetic acid => Glycolate. Chloroacetic acid + H2O <=> Glycolate + Hydrochloric acid (R05287, EC 3.8.1.2). Catalysed by 2-haloacid dehalogenase: AADW22_12890, AADW22_17635.
* trans-3-Chloroallyl aldehyde => trans-3-Chloroacrylic acid. trans-3-Chloroallyl aldehyde + H2O <=> trans-3-Chloroacrylic acid + 2 H+ (R05237, EC 1.2.1.3). Catalysed by aldehyde dehydrogenase (NAD+): AADW22_00605.
* cis-3-Chloroallyl aldehyde => cis-3-Chloroacrylic acid. cis-3-Chloroallyl aldehyde + H2O <=> cis-3-Chloroacrylic acid + 2 H+ (R05238, EC 1.2.1.3). Catalysed by aldehyde dehydrogenase (NAD+): AADW22_00605.
